Vitamin B12 metabolism in Helicobacter pylori Hp A 17
Subsystem of AGORA2 Helicobacter pylori Hp A 17, a genome-scale metabolic model of Helicobacter pylori Hp A 17, version 2.01. It holds 10 reactions and 1 gene.
Reactions are grouped by the subsystem they have in other AGORA2 strains.

- ATP + Cobinamide + H+ <=> Adenosyl cobinamide + triphosphate(5-) in the cytoplasm. Cobinamide adenyltransferase (EC 2.5.1.17), no gene assigned. MetaNetX MNXR81868.
- Adenosyl cobinamide + ATP => Adenosyl cobinamide phosphate + ADP + H+ in the cytoplasm. Adenosyl cobinamide kinase (EC 2.7.1.156), no gene assigned. MetaNetX MNXR81559.
- Adenosyl cobinamide phosphate + GTP + H+ => Adenosine-GDP-cobinamide + Diphosphate in the cytoplasm. Adenosyl cobinamide phosphate guanyltransferase (EC 2.7.1.156), no gene assigned. MetaNetX MNXR356.
- Adenosine-GDP-cobinamide + N1-(alpha-D-ribosyl)-5,6-dimethylbenzimidazole => Adenosylcobalamin + GMP + H+ in the cytoplasm. Adenosylcobalamin 5-phosphate synthase (EC 3.1.3.73), no gene assigned. MetaNetX MNXR81563.
- 2 S-Adenosyl-L-methionine + Coproporphyrinogen III => 2 CO2 + 2 5-Deoxyadenosine + 2 L-methionine + Protoporphyrinogen IX in the cytoplasm. Oxygen Independent coproporphyrinogen-III oxidase (EC 1.3.99.22), encoded by AYS14_RS03515. MetaNetX MNXR1273.
- 3 Fumarate + Protoporphyrinogen IX => Protoporphyrin + 3 Succinate in the cytoplasm. protoporphyrinogen oxidase (anaerobic) (EC 1.3.3.4), no gene assigned. MetaNetX MNXR69778.
- N1-(5-Phospho-alpha-D-ribosyl)-5,6-dimethylbenzimidazole + H2O => phosphate + N1-(alpha-D-ribosyl)-5,6-dimethylbenzimidazole in the cytoplasm. alpha-ribazole 5-phosphate phosphatase (EC 3.1.3.-), no gene assigned. MetaNetX MNXR4671.
- 2 S-Adenosyl-L-methionine + Uroporphyrinogen III => 2 S-Adenosyl-L-homocysteine + dihydrosirohydrochlorin + H+ in the cytoplasm. uroporphyrinogen methyltransferase (EC 2.1.1.107), no gene assigned. MetaNetX MNXR5286.
- dihydrosirohydrochlorin + NAD+ => H+ + NADH + sirohydrochlorin in the cytoplasm. sirohydrochlorin dehydrogenase (NAD) (EC 1.3.1.76, 2.1.1.107), no gene assigned. MetaNetX MNXR69898.
- Fe2+ + sirohydrochlorin => 3 H+ + Siroheme in the cytoplasm. sirohydrochlorin ferrochelatase (EC 2.1.1.107, 1.3.1.76, 4.99.1.4), no gene assigned. MetaNetX MNXR69900.